One subsystem of SRR9206150.asm1 (Gibbons-Lab/2021_microbiome_course_data), a genome-scale metabolic model of an organism or community that the file does not name: 4 reactions and 4 genes.
The model file names no subsystems; reactions are grouped by the subsystem or pathway that their identifiers have in BiGG, VMH, KEGG or MetaCyc, so a group may be only a fragment of its pathway.

1. FMN reductase  NADPH dependent
   FMN C17H19N4O9P + H+ + NADPH → Flavin mononucleotide reduced C17H21N4O9P + NADP+  (cytosol)
   Genes: k141_82_84

2. Menaquinol oxidase  71 protons
   2 H+ [cytosol] + Menaquinol 7 [cytosol] + 0.5 O2 [cytosol] → H2O [cytosol] + 2 H+ [extracellular space] + Menaquinone 7 [cytosol]
   Genes: k141_1_63

3. NADH dehydrogenase  Menaquinone 7  no proton
   H+ + Menaquinone 7 + NADH → Menaquinol 7 + NAD+  (cytosol)
   Genes: k141_93_26

4. Nitrate reductase
   2 H+ [cytosol] + Menaquinol 7 [cytosol] + Nitrate [cytosol] → H2O [cytosol] + 2 H+ [extracellular space] + Menaquinone 7 [cytosol] + Nitrite [cytosol]
   Genes: k141_88_7

Subsystem: Membrane bioenergetics